SRR9220742.asm1 (Gibbons-Lab/2021_microbiome_course_data): Oxidative Phosphorylation
Organism: an organism or community that the file does not name
12 reactions and 15 genes.
The model file names no subsystems; reactions are grouped by the subsystem or pathway that their identifiers have in BiGG, VMH, KEGG or MetaCyc, so a group may be only a fragment of its pathway.

reaction | equation | compartment | EC | gene rule | PMID
ATPS4rpp: ATP synthase (four protons for one ATP) (periplasm) | ADP [cytosol] + 4 H+ [periplasm] + Phosphate [cytosol] <=> ATP [cytosol] + H2O [cytosol] + 3 H+ [cytosol] | several | 3.6.3.14 | k141_29_23 and k141_29_24 and k141_29_25 | -
CA2abc: Calcium transport via ABC system | ATP [cytosol] + Calcium [extracellular space] + H2O [cytosol] => ADP [cytosol] + Calcium [cytosol] + H+ [cytosol] + Phosphate [cytosol] | several | 3.6.3.8 | k141_15_2 | -
NADTRHD: NAD transhydrogenase | NAD+ + NADPH => NADH + NADP+ | cytosol | 1.6.1.1, 1.6.1.2, 1.6.1.3 | k141_23_295 or (k141_23_293 and k141_23_295) or (k141_23_293 and k141_23_294 and k141_23_295) | -
PPK: Polyphosphate kinase | ATP + Phosphate => ADP + Diphosphate | cytosol | - | k141_19_348 or k141_23_460 | -
PPK2: Polyphosphate kinase | ATP + Diphosphate => ADP + Inorganic triphosphate | cytosol | - | k141_19_348 or k141_23_460 | -
SUCD4: Succinate dehyrdogenase | FADH2 + Ubiquinone-8 => FAD + Ubiquinol-8 | cytosol | - | k141_23_449 and k141_23_450 | -
SUCDi: Succinate dehydrogenase (irreversible) | Ubiquinone-8 + Succinate => Fumarate + Ubiquinol-8 | cytosol | - | k141_23_449 or (k141_23_449 and k141_23_450) | -
TETDHpp3: Tetrathionate Dehydrogenase ubiquinone 8  periplasm | Ubiquinol-8 [cytosol] + Tetrathionate [periplasm] => 2 H+ [periplasm] + Ubiquinone-8 [cytosol] + 2 Thiosulfate [periplasm] | several | - | - | -
THD2pp: NAD(P) transhydrogenase (periplasm) | 2 H+ [periplasm] + NADH [cytosol] + NADP+ [cytosol] => 2 H+ [cytosol] + NAD+ [cytosol] + NADPH [cytosol] | several | 1.6.1.1 | k141_23_293 and k141_23_295 | -
TRDR: Thioredoxin reductase (NADPH) | H+ + NADPH + Oxidized thioredoxin => NADP+ + Reduced thioredoxin | cytosol | 1.6.4.5, 1.8.1.9 | k141_15_45 or k141_19_508 or k141_22_43 or (k141_19_508 and k141_22_43) | -
NADPHQR3: NADPH Quinone Reductase (Menaquinone-8) | H+ + Menaquinone 8 + NADPH => Menaquinol 8 + NADP+ | cytosol | - | k141_23_263 | -
TTONR1pp: Trithionate Reductase | Menaquinol 8 [cytosol] + Trithionate [periplasm] => 4 H+ [cytosol] + Menaquinone 8 [cytosol] + Sulfite [periplasm] + Thiosulfate [periplasm] | several | - | - | -